Vitamin A metabolism in Escherichia coli KTE9
Subsystem of AGORA2 Escherichia coli KTE9, a genome-scale metabolic model of Escherichia coli KTE9, version 2.01. It holds 6 reactions and 13 genes.

- Nicotinamide adenine dinucleotide + All-trans-Retinol ⇌ proton + Nicotinamide adenine dinucleotide - reduced + All-trans-Retinal in the cytosol. Retinol Dehydrogenase (All-Trans) (EC 1.1.1.1, 1.1.1.105), encoded by WCK_RS01135 or WP_001301151.1 or WCK_RS20025 or WCK_RS12025 or WP_001577617.1 or WCK_RS17820 or WCK_RS13385. Rhea 21287; KEGG R02124; MetaNetX MNXR103439.
- Water + Nicotinamide adenine dinucleotide + All-trans-Retinal → 2 proton + Nicotinamide adenine dinucleotide - reduced + all-trans-retinoate in the cytosol. Retinal Dehydrogenase (EC 1.2.1.36), encoded by WP_001578284.1 or WCK_RS12470. Rhea 42083; KEGG R02123; MetaNetX MNXR103412.
- All-trans-Retinol ⇌ 11-cis-retinol in the cytosol. Retinol Isomerase (11-Cis) (EC 5.2.1.7), encoded by WP_001216325.1. MetaNetX MNXR104002.
- Palmitoyl-CoA (n-C16:0CoA) + 11-cis-retinol ⇌ 11-Cis-Retinyl-Palmitate + Coenzyme A in the cytosol. Long-Chain-Alcohol O-Fatty-Acyltransferase (EC 2.3.1.75, 2.3.1.76, 2.3.1.135), encoded by WCK_RS07715 or WP_000086716.1 or WP_001578762.1. KEGG R08381.
- Acyl coenzyme A + All-trans-Retinol ⇌ Retinyl Ester + Coenzyme A + proton in the cytosol. Acyl-CoA:retinol O-acyltransferase, encoded by WP_001578762.1 or WP_000086716.1 or WCK_RS07715.
- 9-cis-Retinal + Water + Nicotinamide adenine dinucleotide ⇌ 9-cis-retinoate + 2 proton + Nicotinamide adenine dinucleotide - reduced in the cytosol. retinal:NAD+ oxidoreductase, encoded by WP_001578284.1 or WCK_RS12470.